Model Exported from COBRA Toolbox (emilpaulitz/PCM): Nicotinate and nicotinamide metabolism
Organism: an organism or community that the file does not name
13 reactions and 2 genes.

1. NAD+ phosphohydrolase (R00103), EC 3.6.1.22, 3.6.1.9
   H2O, water + NAD+ + 0.00900115 prot_Q94A82 -> Adenosine 5-monophosphate + 2 H+, proton + Nicotinamide D-ribonucleotide  (chloroplast)
   Genes: At5g20070
   Note: Imported from aragem model, gpr from Uniprot

2. ATP:nicotinamide-nucleotide adenylyltransferase (R00137), EC 2.7.7.1, 2.7.7.18
   Adenosine 5-triphosphate + H+, proton + Nicotinamide D-ribonucleotide + 0.447731 prot_standard -> Diphosphate, Pyrophosphate + NAD+  (chloroplast)
   Note: Evidence and GPR from Uniprot or BRENDA

3. nicotinamide amidohydrolase (R01268), EC 3.5.1.19
   H2O, water + H+, proton + Nicotinamide + 0.447731 prot_standard -> Nicotinate + Ammonia  (chloroplast)
   Note: Evidence and GPR from Uniprot or BRENDA

4. 5-phospho-alpha-D-ribose 1-diphosphate:nicotinate ligase (ADP, diphosphate-forming) (R01724), EC 6.3.4.21
   H2O, water + Adenosine 5-triphosphate + Nicotinate + 5-Phosphoribosyl 1-pyrophosphate + 0.447731 prot_standard -> Adenosine 5-diphosphate + Orthophosphate + Diphosphate, Pyrophosphate + H+, proton + Nicotinic acid ribonucleotide  (chloroplast)
   Note: Evidence and GPR from Uniprot or BRENDA

5. ATP:nicotinamide-nucleotide adenylyltransferase (R03005), EC 2.7.7.1, 2.7.7.18
   Adenosine 5-triphosphate + H+, proton + Nicotinic acid ribonucleotide + 0.447731 prot_standard -> Diphosphate, Pyrophosphate + Deamino-NAD+  (chloroplast)
   Note: Evidence and GPR from Uniprot or BRENDA

6. deamido-NAD+:ammonia ligase (AMP-forming) (R00189), EC 6.3.1.5, 6.3.5.1
   Adenosine 5-triphosphate + Deamino-NAD+ + Ammonia + 0.447731 prot_standard -> Adenosine 5-monophosphate + Diphosphate, Pyrophosphate + H+, proton + NAD+  (chloroplast)
   Note: Evidence and GPR from Uniprot or BRENDA

7. deamido-NAD+:L-glutamine amido-ligase (AMP-forming) (R00257), EC 6.3.5.1
   H2O, water + Adenosine 5-triphosphate + Glutamine + Deamino-NAD+ + 0.447731 prot_standard -> Adenosine 5-monophosphate + Diphosphate, Pyrophosphate + Glutamate + H+, proton + NAD+  (chloroplast)
   Note: Evidence and GPR from Uniprot or BRENDA

8. deamino-NAD+ nucleotidohydrolase (R03004), EC 3.6.1.22, 3.6.1.9
   H2O, water + Deamino-NAD+ + 0.00900115 prot_Q94A82 -> Adenosine 5-monophosphate + 2 H+, proton + Nicotinic acid ribonucleotide  (chloroplast)
   Genes: At5g20070
   Note: Imported from aragem model, gpr from Uniprot

9. NADPH:NAD+ oxidoreductase (R00112), EC 1.6.1.1, 1.6.1.2, 1.6.1.3
   NADPH + NAD+ + 0.447731 prot_standard -> NADH + NADP+  (chloroplast)

10. NADPH:NAD+ oxidoreductase (reversible) (R00112_REV), EC 1.6.1.1, 1.6.1.2, 1.6.1.3
   NADH + NADP+ + 0.447731 prot_standard -> NADPH + NAD+  (chloroplast)

11. NADP+ 2'-phosphohydrolase (R00118), EC 3.1.3.108
   H2O, water + NADP+ + 0.447731 prot_standard -> Orthophosphate + NAD+  (chloroplast)
   Note: Evidence and GPR from Uniprot or BRENDA

12. L-aspartate:oxygen oxidoreductase (R00481), EC 1.4.3.16
   O2, oxygen + Aspartate + 1.56284 prot_G01231 -> Hydrogen peroxide + iminoaspartate  (chloroplast)
   Genes: ATShahdara_5G22570

13. succinate-semialdehyde:NAD+ oxidoreductase (R00713), EC 1.2.1.16, 1.2.1.24
   H2O, water + Succinate semialdehyde + NAD+ + 0.447731 prot_standard -> NADH + Succinate + H+, proton  (chloroplast)
   Note: Evidence and GPR from Uniprot or BRENDA

Genes: At5g20070, ATShahdara_5G22570